filtered-Reactions.tbl (DriesClose/Validation-PaRMMoSaHN): L-aspartate degradation II
Organism: an organism or community that the file does not name
7 reactions and 3 genes.

1. L-Aspartate:2-oxoglutarate aminotransferase, EC 2.6.1.1
   2-Oxoglutarate + L-Aspartate <-> L-Glutamate + Oxaloacetate  (cytosol)
   Genes: NOEMGP_12130 or NOEMGP_17970 or NOEMGP_22015

2. L-Phenylalanine:2-oxoglutarate aminotransferase, EC 2.6.1.1, 2.6.1.57, 2.6.1.27
   2-Oxoglutarate + L-Phenylalanine <-> L-Glutamate + Phenylpyruvate  (cytosol)
   Genes: NOEMGP_12130 or NOEMGP_17970 or NOEMGP_22015

3. L-Tyrosine:2-oxoglutarate aminotransferase, EC 2.6.1.1
   2-Oxoglutarate + L-Tyrosine <-> L-Glutamate + p-hydroxyphenylpyruvate  (cytosol)
   Genes: NOEMGP_12130 or NOEMGP_17970 or NOEMGP_22015

4. L-Cysteine:2-oxoglutarate aminotransferase, EC 2.6.1.1
   2-Oxoglutarate + L-Cysteine <-> L-Glutamate + Mercaptopyruvate  (cytosol)
   Genes: NOEMGP_12130 or NOEMGP_17970 or NOEMGP_22015

5. L-Cysteate:2-oxoglutarate aminotransferase, EC 2.6.1.1
   2-Oxoglutarate + L-Cysteate <-> L-Glutamate + 3-Sulfopyruvate  (cytosol)
   Genes: NOEMGP_12130 or NOEMGP_17970 or NOEMGP_22015

6. 3-Sulfino-L-alanine:2-oxoglutarate aminotransferase, EC 2.6.1.1
   2-Oxoglutarate + 3-Sulfinoalanine <-> L-Glutamate + 3-Sulfinopyruvate  (cytosol)
   Genes: NOEMGP_12130 or NOEMGP_17970 or NOEMGP_22015

7. L-erythro-4-Hydroxyglutamate:2-oxoglutarate aminotransferase, EC 2.6.1.1
   2-Oxoglutarate + (2S,4R)-2-amino-4-hydroxypentanedioate <-> L-Glutamate + (2R)-2-hydroxy-4-oxopentanedioate  (cytosol)
   Genes: NOEMGP_12130 or NOEMGP_17970 or NOEMGP_22015